# Sulfur cycle - Cellulomonas fengjieae
KEGG pathway cfen01320
Organism: Cellulomonas fengjieae (Prokaryotes > Bacteria > Actinomycetota > Cellulomonas)
Genes are placed on KEGG's reference pathway by orthology. The organism may not use every step.
Class: Pathway map

Sulfur is one of the six most common chemical elements CHNOPS that constitute living organisms. This map shows a biogeochemical cycle of sulfur compounds and how different microorganisms are responsible for chemical transformations under different environments including atmospheric, hydrospheric and lithospheric environments. Details of chemical reactions and responsible enzymes are shown in map00920 for Sulfur metabolism. Here chemical transformations are represented by KEGG modules, including sulfur reduction from elemental sulfur to hydrogen sulfide by sulfur-reducing bacteria and archaea, sulfide oxidation from hydrogen sulfide to elemental sulfur by sulfur-oxidizing phototrophs, sulfur oxidataion from thiosulfate to sulfate by sulfur-oxidizing chemotrophs, dissimilatory sulfate reduction by sulfate-reducing bacteria and archaea, and assimilatory sulfate reduction by both prokaryotes and eukaryotes excluding animals.

## Assimilatory sulfate reduction, sulfate => H2S (module M00176, partly present)
Step 1: Sulfate => Adenylyl sulfate. ATP + Sulfate <=> Diphosphate + Adenylyl sulfate (R00529, EC 2.7.7.4). Catalysed by sulfate adenylyltransferase subunit 1: KG102_09940; sulfate adenylyltransferase subunit 2: cysD (KG102_09935).
Step 2: Adenylyl sulfate => 3'-Phosphoadenylyl sulfate. Reaction R00509. No gene is listed for this step.
Step 3: 3'-Phosphoadenylyl sulfate => Sulfite. Thioredoxin + 3'-Phosphoadenylyl sulfate <=> Thioredoxin disulfide + Sulfite + Adenosine 3',5'-bisphosphate (R02021, EC 1.8.4.8). Catalysed by phosphoadenosine phosphosulfate reductase: KG102_09930.
Step 4: Sulfite => Hydrogen sulfide. Hydrogen sulfide + 6 Oxidized ferredoxin + 3 H2O <=> Sulfite + 6 Reduced ferredoxin + 6 H+ (R00859, EC 1.8.7.1). Catalysed by sulfite reductase (ferredoxin): KG102_09920.

## Further reactions
* Hydrogen sulfide => L-Cysteine. O-Acetyl-L-serine + Hydrogen sulfide <=> L-Cysteine + Acetate (R00897, EC 2.5.1.47). Catalysed by cysteine synthase: cysK (KG102_05995).

## Other genes on the map
* KG102_08100: DoxX family protein [K16937; EC 1.8.5.2]

## Modules complete in this genome
* Cysteine biosynthesis, serine => cysteine (M00021)
